1338035.3 (emmamglass/PATHGENN): Lipopolysaccharide biosynthesis
Organism: Campylobacter jejuni 32488
21 reactions and 26 genes.
The model file names no subsystems; reactions are grouped by the subsystem or pathway that their identifiers have in BiGG, VMH, KEGG or MetaCyc, so a group may be only a fragment of its pathway.
The model names genes by KEGG entries, such as cjz:M635_02845. These are probably homologs, not this organism's own genes.

reaction | equation | compartment | EC | gene rule | PMID
rxn13947_c: sedoheptulose 7-phosphate isomerase | Sedoheptulose7-phosphate <=> D-Glycero-D-manno-heptose7-phosphate | cytosol | 5.3.1.28 | cjz:M635_02845 or cjz:M635_01435 | -
rxn13941_c: D-glycero-D-manno-heptose 7-phosphate kinase | ATP + D-Glycero-D-manno-heptose7-phosphate <=> ADP + H+ + D-Glycero-D-manno-heptose1-7-bisphosphate | cytosol | 2.7.1.167 | cjz:M635_01440 | -
rxn03919_c: D-Glycero-Beta-D-Manno-Heptose 1,7-Bisphosphate 7-Phosphohydrolase | D-Glycero-D-manno-heptose1-7-bisphosphate + H2O <=> D-Glycero-D-manno-heptose1-phosphate + Phosphate | cytosol | 3.1.3.82 | cjz:M635_02805 or cjer:H730_06710 | -
rxn13940_c: D-glycero-D-manno-hepose 1-phosphate adenyltransferase | ATP + D-Glycero-D-manno-heptose1-phosphate => PPi + ADP-D-glycero-D-manno-heptose | cytosol | 2.7.7.70 | cjz:M635_01440 | -
rxn03511_c: ADP-D-glycero-D-manno-heptose 6-epimerase | ADP-D-glycero-D-manno-heptose <=> ADP-L-glycero-D-manno-heptose | cytosol | 5.1.3.20 | cjz:M635_01445 | -
rxn16611_c: D-glycero-alpha-D-manno-heptose 7-phosphate aldose-ketose-isomerase | Sedoheptulose7-phosphate <=> (5R)-5-[(1R)-1-hydroxy-2-(phosphonatooxy)ethyl]-alpha-D-lyxopyranose | cytosol | 5.3.1.28 | cjz:M635_02845 or cjz:M635_01435 | -
rxn16612_c: ATP:D-glycero-alpha-D-manno-heptose 7-phosphate 1-phosphotransferase | ATP + (5R)-5-[(1R)-1-hydroxy-2-(phosphonatooxy)ethyl]-alpha-D-lyxopyranose <=> (5R)-5-[(1R)-1-hydroxy-2-(phosphonatooxy)ethyl]-1-O-phosphonato-alpha-D-lyxopyranose + ADP + H+ | cytosol | 2.7.1.168 | cjz:M635_02850 | -
rxn16613_c: D-Glycero-Alpha-D-Manno-Heptose 1,7-Bisphosphate 7-Phosphohydrolase | (5R)-5-[(1R)-1-hydroxy-2-(phosphonatooxy)ethyl]-1-O-phosphonato-alpha-D-lyxopyranose + H2O <=> 1-O-phosphonato-D-glycero-alpha-D-manno-heptopyranose + Phosphate | cytosol | 3.1.3.83 | cjz:M635_02805 or cjer:H730_06710 | -
rxn16614_c: Gtp:D-Glycero-Alpha-D-Manno-Heptose 1-Phosphate Guanylyltransferase | 1-O-phosphonato-D-glycero-alpha-D-manno-heptopyranose + GTP <=> GDP-D-alpha-D-heptose + PPi | cytosol | 2.7.7.71 | cjz:M635_02840 | -
rxn32365_c: 2-Dehydro-3-deoxy-D-octonate-8-phosphate | D-Arabinose5-phosphate + H2O + Phosphoenolpyruvate => 3-Deoxy-D-manno-octulosonate8-phosphate + Phosphate | cytosol | 2.5.1.55, 4.1.2.16 | cje:Cj0384c | -
rxn32076_c: 3-Deoxy-Manno-Octulosonate-8-Phosphatase | H2O + 3-Deoxy-D-manno-octulosonate8-phosphate => Phosphate + KDO | cytosol | 3.1.3.45 | cjl:PJ17_03135 | -
rxn02405_c: CTP:3-deoxy-D-manno-octulosonate cytidylyltransferase | KDO + CTP => CMP-KDO + PPi + H+ | cytosol | 2.7.7.38 | cje:Cj0813 | -
rxn03439_c: Cmp-3-Deoxy-D-Manno-Oct-2-Ulosonate:(Kdo)-Lipid Iva 3-Deoxy-D-Manno-Oct-2-Ulosonate Transferase | CMP-KDO + KDO-lipid IV(A) <=> kdo2-lipid iva + CMP + H+ | cytosol | 2.4.99.13 | cjz:M635_07865 or hhl:Halha_2401 or hor:Hore_18890 or ntn:D5366_02860 | -
rxn20026_c: LAUROYLACYLTRAN-RXN | kdo2-lipid iva + Dodecanoyl-ACP <=> Lauroyl-KDO2-lipid IV(A) + ACP | cytosol | 2.3.1.-, 2.3.1.241 | cjz:M635_01375 | -
rxn06729_c: (R)-3-Hydroxytetradecanoly-[Acyl-Carrier-Protein]:Udp-N-Acetyl-Glucosamine 3-O-(3-Hydroxytetradecanoyl)Transferase | UDP-N-acetylglucosamine + HMA + H+ <=> UDP-3-O-(beta-hydroxymyristoyl)-N-acetylglucosamine + ACP | cytosol | 2.3.1.129 | bdz:DOM22_13965 or mrs:Murru_3105 or cje:Cj0274 | -
rxn31098_c: LpxC deacetylase | H2O + UDP-3-O-(beta-hydroxymyristoyl)-N-acetylglucosamine <=> UDP-3-O-(beta-hydroxymyristoyl)-D-glucosamine + Acetate | cytosol | 3.5.1.108 | bhp:BHAMNSH16_10135 or cjp:A911_00635 | -
rxn06723_c: (3R)-3-Hydroxymyristoyl-[Acyl-Carrier Protein]:Udp-3-O-[(3R)-3-Hydroxymyristoyl]-Alpha-D-Glucosamine N-Acetyltransferase | UDP-2,3-bis(3-hydroxytetradecanoyl)glucosamine + ACP <=> UDP-3-O-(beta-hydroxymyristoyl)-D-glucosamine + HMA | cytosol | 2.3.1.191 | cje:Cj0576 | -
rxn03182_c: Cmp-3-Deoxy-D-Manno-Oct-2-Ulosonate:Lipid Iva 3-Deoxy-D-Manno-Oct-2-Ulosonate Transferase | Lipid IV(A) + CMP-KDO <=> KDO-lipid IV(A) + CMP + H+ | cytosol | 2.4.99.12 | cjz:M635_07865 or hhl:Halha_2401 or hor:Hore_18890 or ntn:D5366_02860 | -
rxn20046_c: Udp-2,3-Diacylglucosamine Pyrophosphatase | H2O + UDP-2,3-bis(3-hydroxytetradecanoyl)glucosamine => 2 H+ + UMP + Lipid X | cytosol | 3.6.1.54 | cjs:CJS3_0275 | -
rxn03159_c: Udp-2,3-Bis(3-Hydroxytetradecanoyl)Glucosamine:2,3-Bis-(3-Hydroxytetradecanoyl)-Alpha-D-Glucosaminyl-1-Phosphate 2,3-Bis(3-Hydroxytetradecanoyl)-Glucosaminyltransferase | UDP-2,3-bis(3-hydroxytetradecanoyl)glucosamine + Lipid X <=> Lipid A disaccharide + UDP | cytosol | 2.4.1.182 | cjz:M635_05715 or bacc:BRDCF_p905 | -
rxn27286_c: Lipid-A 4'-Kinase | Lipid A disaccharide + ATP <=> ADP + H+ + Lipid IV(A) | cytosol | 2.7.1.130 | cje:Cj0811 | -

Genes: cjz:M635_02840, cjz:M635_07865, hhl:Halha_2401, hor:Hore_18890, ntn:D5366_02860, cjz:M635_02805, cjer:H730_06710, cjz:M635_02845, cjz:M635_01435, bdz:DOM22_13965, mrs:Murru_3105, cje:Cj0274, cje:Cj0811, cje:Cj0813, cjz:M635_05715, bacc:BRDCF_p905, bhp:BHAMNSH16_10135, cjp:A911_00635, cjz:M635_01445, cje:Cj0384c, cjl:PJ17_03135, cjz:M635_01375, cjz:M635_02850, cjs:CJS3_0275, cjz:M635_01440, cje:Cj0576